One subsystem of AGORA2 Enterococcus faecalis AR01 DG, a genome-scale metabolic model of Enterococcus faecalis AR01 DG, version 2.01: 64 reactions and 31 genes.

1. CDP-glycerol polyglycerophosphate glycerophosphotransferase
   N-Acetyl-beta-D-mannosaminyl-1,4-N-acetyl-D- glucosaminyldiphosphoundecaprenol + 45 CDPglycerol <=> 45 CMP + 45 H+ + Prenol-45n teichoic acid  (cytosol)
   Genes: EFFG_RS14485 and EFFG_RS09825

2. D-alanine-polyphosphoribitol ligase
   45 D-alanine + 45 ATP + Prenol-45n teichoic acid => 45 AMP + 45 H2O + 45 Diphosphate + Prenol-45n teichoic acid-alanine substituted  (cytosol)
   Genes: EFFG_RS15460 and EFFG_RS15475 and EFFG_RS15470 and EFFG_RS15465

3. Teichoic acid D-alanine substituted export
   Peptidoglycan polymer (n-1 subunits) + Prenol-45n teichoic acid-alanine substituted <=> glycerol teichoic acid (n=45), linked, D-ala substituted + Undecaprenyl phosphate  (cytosol)
   Genes: (EFFG_RS13375 or EFFG_RS14445) and (EFFG_RS14450 or EFFG_RS13370)

4. UDP-N-acetylglucosamine:undecaprenylphosphate N-acetylglucosamine -1-phosphate transferase, EC 2.7.8.33
   UDP-N-acetyl-alpha-D-glucosamine(2-) + Undecaprenyl phosphate => UMP + Undecaprenyl diphospho N-acetyl-glucosamine  (cytosol)
   Genes: EFFG_RS13435

5. Minor teichoic acid synthesis (n=30)
   H2O + 30 UDP-N-acetyl-D-galactosamine(2-) + 30 UDPglucose <=> minor teichoic acid (acetylgalactosamine glucose phosphate, n=30) + 30 UDP + 30 UMP  (cytosol)

6. phospho-N-acetylmuramoyl-pentapeptide-transferase (gamma-glutamate), EC 2.7.8.13
   UDP-N-acetylmuramoyl-L-alanyl-gamma-D-glutamyl-L-lysyl-D-alanyl-D-alanine + Undecaprenyl phosphate => Undecaprenyl-diphospho-N-acetylmuramoyl-L-alanyl-gamma-D-glutamyl-L-lysyl-D-alanyl-D-alanine + UMP  (cytosol)
   Genes: EFFG_RS08880

7. UDP-N-acetylglucosamine-N-acetylmuramyl-(pentapeptide)pyrophosphoryl-undecaprenol N-acetylglucosamine transferase, EC 2.4.1.227
   Undecaprenyl-diphospho-N-acetylmuramoyl-L-alanyl-gamma-D-glutamyl-L-lysyl-D-alanyl-D-alanine + UDP-N-acetyl-alpha-D-glucosamine(2-) => H+ + Undecaprenyl-diphospho-N-acetylmuramoyl-(N-acetylglucosamine)-L-alanyl-gamma-D-glutamyl-L-lysyl-D-alanyl-D-alanine + UDP  (cytosol)
   Genes: EFFG_RS08890

8. glutamine synthetase (uaaGgla), EC 6.3.1.2
   ATP + Ammonium + Undecaprenyl-diphospho-N-acetylmuramoyl-(N-acetylglucosamine)-L-alanyl-gamma-D-glutamyl-L-lysyl-D-alanyl-D-alanine => ADP + H+ + phosphate + Undecaprenyl-diphospho-N-acetylmuramoyl-(N-acetylglucosamine)-L-alanyl-D-isoglutaminyl-L-lysyl-D-alanyl-D-alanine  (cytosol)
   Genes: EFFG_RS13260

9. phospho-N-acetylmuramoyl-pentapeptide-transferase (meso-2,6-diaminopimelate), EC 2.7.8.13
   Undecaprenyl phosphate + UDP-N-acetylmuramoyl-L-alanyl-D-glutamyl-meso-2,6-diaminopimeloyl-D-alanyl-D-alanine => Undecaprenyl-diphospho-N-acetylmuramoyl-L-alanyl-D-glutamyl-meso-2,6-diaminopimeloyl-D-alanyl-D-alanine + UMP  (cytosol)
   Genes: EFFG_RS08880

10. UDP-N-acetylglucosamine-N-acetylmuramyl-(pentapeptide)pyrophosphoryl-undecaprenol N-acetylglucosamine transferase, EC 2.4.1.227
   UDP-N-acetyl-alpha-D-glucosamine(2-) + Undecaprenyl-diphospho-N-acetylmuramoyl-L-alanyl-D-glutamyl-meso-2,6-diaminopimeloyl-D-alanyl-D-alanine => H+ + Undecaprenyl-diphospho-N-acetylmuramoyl-(N-acetylglucosamine)-L-ala-D-glu-meso-2,6-diaminopimeloyl-D-ala-D-ala + UDP  (cytosol)
   Genes: EFFG_RS08890

11. glutamine synthetase (uaagmda), EC 6.3.1.2
   ATP + Ammonium + Undecaprenyl-diphospho-N-acetylmuramoyl-(N-acetylglucosamine)-L-ala-D-glu-meso-2,6-diaminopimeloyl-D-ala-D-ala => ADP + H+ + phosphate + Undecaprenyl-diphospho-N-acetylmuramoyl-(N-acetylglucosamine)-L-alanyl-D-glutaminyl-meso-2,6-diaminopimeloyl-D-alanyl-D-alanine  (cytosol)
   Genes: EFFG_RS13260

12. Peptidoglycan subunit synthesis
   Peptidoglycan polymer (n-1 subunits) + H+ + Undecaprenyl-diphospho-N-acetylmuramoyl-(N-acetylglucosamine)-L-ala-D-glu-meso-2,6-diaminopimeloyl-D-ala-D-ala => Peptidoglycan polymer (n subunits) + CO2 + Undecaprenyl diphosphate  (cytosol)
   Genes: EFFG_RS12185 or EFFG_RS07115 or EFFG_RS09705

13. undecaprenyl-diphosphatase, EC 3.6.1.27
   H2O + Undecaprenyl diphosphate => H+ + phosphate + Undecaprenyl phosphate  (cytosol)
   Genes: EFFG_RS19410 or EFFG_RS14240

14. Teichoic acid glucose substituted export
   Peptidoglycan polymer (n-1 subunits) + Prenol-45n teichoic acid-glucose substituted <=> glycerol teichoic acid (n=45), linked, glucose substituted + Undecaprenyl phosphate  (cytosol)
   Genes: (EFFG_RS14450 or EFFG_RS13370) and (EFFG_RS13375 or EFFG_RS14445)

15. Teichoic acid unsubstituted export
   Peptidoglycan polymer (n-1 subunits) + Prenol-45n teichoic acid <=> glycerol teichoic acid (n=45), linked, unsubstituted + Undecaprenyl phosphate  (cytosol)
   Genes: (EFFG_RS13370 or EFFG_RS14450) and (EFFG_RS13375 or EFFG_RS14445)

16. Polyglycerol-phosphate alpha-glucosyltransferase
   Prenol-45n teichoic acid + 45 UDPglucose <=> 45 H+ + Prenol-45n teichoic acid-glucose substituted + 45 UDP  (cytosol)

17. Ethanolamine ammonia-lyase, EC 4.3.1.7
   Ethanolamine => Acetaldehyde + Ammonium  (cytosol)
   Genes: EFFG_RS11670 or EFFG_RS11665

18. glucosamine-1-phosphate N-acetyltransferase, EC 2.3.1.157
   Acetyl-CoA + D-Glucosamine 1-phosphate => N-Acetyl-D-glucosamine 1-phosphate + CoA + H+  (cytosol)
   Genes: 565651.6.1518_5_4.peg

19. glutamine synthetase (uaaAgld), EC 6.3.1.2
   ATP + Ammonium + Undecaprenyl-diphospho-N-acetylmuramoyl-(N-acetylglucosamine)-L-alanyl-D-glutamyl-L-lysyl-D-alanyl-D-alanine => ADP + H+ + phosphate + Undecaprenyl-diphospho-N-acetylmuramoyl-(N-acetylglucosamine)-L-alanyl-D-glutaminyl-L-lysyl-D-alanyl-D-alanine  (cytosol)
   Genes: EFFG_RS13260

20. Hexadecanoyl(palmitoyl)-glycerol-3-phosphate O-acyltransferase
   Glycerol 3-phosphate + fa6coa,Iso-C16:0 CoA Isohexadecanoyl-CoA <=> 1-hexadecanoyl-sn-glycerol 3-phosphate + CoA  (cytosol)
   Genes: EFFG_RS17060 and unknown gene

21. isoheptadecanoyl-UDP-glucosyltransferase (monoglucosyl)
   1,2-Diisoheptadecanoyl-sn-glycerol + UDPglucose <=> H+ + Monoglucosyl-1,2 diisoheptadecanoylglycerol + UDP  (cytosol)

22. isoheptadecanoyl-UDP-glucosyltransferase (diglucosyl)
   Monoglucosyl-1,2 diisoheptadecanoylglycerol + UDPglucose <=> Diglucosyl-1,2 diisoheptadecanoylglycerol + H+ + UDP  (cytosol)

23. isoheptadecanoyl-lipoteichoic acid synthesis (n=24), linked, unsubstituted, EC 2.7.8.12
   24 CDPglycerol + Diglucosyl-1,2 diisoheptadecanoylglycerol <=> 24 CMP + 24 H+ + Isoheptadecanoyllipoteichoic acid (n=24), linked, unsubstituted  (cytosol)
   Genes: EFFG_RS14485

24. Isoheptadecanoyl-lipoteichoic acid synthesis n=24 linked glucose substituted
   Isoheptadecanoyllipoteichoic acid (n=24), linked, unsubstituted + 24 UDPglucose <=> 24 H+ + Isoheptadecanoyllipoteichoic acid (n=24), linked, glucose substituted + 24 UDP  (cytosol)

25. Isoheptadecanoyl-lipoteichoic acid synthesis n=24 unlinked D-alanine substituted
   24 D-alanine + 24 ATP + Isoheptadecanoyllipoteichoic acid (n=24), linked, unsubstituted => 24 AMP + 24 H2O + Isoheptadecanoyllipoteichoic acid (n=24), linked, D-alanine substituted + 24 Diphosphate  (cytosol)
   Genes: EFFG_RS15460

26. isoheptadecanoyl-lipoteichoic acid synthesis (n=24), linked, N-acetylglucosamine substituted, EC 2.7.8.-
   Isoheptadecanoyllipoteichoic acid (n=24), linked, unsubstituted + 24 UDP-N-acetyl-alpha-D-glucosamine(2-) <=> 24 H+ + Isoheptadecanoyllipoteichoic acid (n=24), linked, N-acetyl-D-glucosamine + 24 UDP  (cytosol)
   Genes: EFFG_RS13435

27. phosphoglucosamine mutase, EC 5.4.2.10
   D-Glucosamine 1-phosphate <=> D-Glucosamine 6-phosphate  (cytosol)
   Genes: 565651.6.1839_3.peg or 565651.6.512_3.peg or 565651.6.693_3.peg

28. Stearoyl-glycerol-3-phosphate O-acyltransferase
   Glycerol 3-phosphate + Stearoyl-CoA (n-C18:0CoA) => 1-octadecanoyl-sn-glycerol 3-phosphate + CoA  (cytosol)
   Genes: EFFG_RS17060 and unknown gene

29. Stearoyl-UDP-glucosyltransferase monoglucosyl
   1,2-Diacyl-sn-glycerol (dioctadecanoyl, n-C18:0) + UDPglucose => H+ + Monoglucosyl-1,2 distearoylglycerol + UDP  (cytosol)

30. Stearoyl-UDP-glucosyltransferase diglucosyl
   Monoglucosyl-1,2 distearoylglycerol + UDPglucose => Diglucosyl-1,2 distearoylglycerol + H+ + UDP  (cytosol)

31. stearoyl-lipoteichoic acid synthesis (n=24), linked, unsubstituted, EC 2.7.8.12
   24 CDPglycerol + Diglucosyl-1,2 distearoylglycerol <=> 24 CMP + 24 H+ + Stearoyllipoteichoic acid (n=24), linked, unsubstituted  (cytosol)
   Genes: EFFG_RS14485

32. Stearoyl-lipoteichoic acsd synthesis n=24 linked glucose substituted
   Stearoyllipoteichoic acid (n=24), linked, unsubstituted + 24 UDPglucose <=> 24 H+ + Stearoyllipoteichoic acid (n=24), linked, glucose substituted + 24 UDP  (cytosol)

33. Stearoyl-lipoteichoic acid synthesis n=24 unlinked D-alanine substituted
   24 D-alanine + 24 ATP + Stearoyllipoteichoic acid (n=24), linked, unsubstituted => 24 AMP + 24 H2O + 24 Diphosphate + Stearoyllipoteichoic acid (n=24), linked, D-alanine substituted  (cytosol)
   Genes: EFFG_RS15460

34. stearoyl-lipoteichoic acid synthesis (n=24), linked, N-acetylglucosamine substituted, EC 2.7.8.-
   Stearoyllipoteichoic acid (n=24), linked, unsubstituted + 24 UDP-N-acetyl-alpha-D-glucosamine(2-) <=> 24 H+ + Stearoyllipoteichoic acid (n=24), linked, N-acetyl-D-glucosamine + 24 UDP  (cytosol)
   Genes: EFFG_RS13435

35. Tetradecanoyl-CoA(myristoyl)-glycerol-3-phosphate O-acyltransferase
   Glycerol 3-phosphate + Tetradecanoyl-CoA (n-C14:0CoA) <=> 1-tetradecanoyl-sn-glycerol 3-phosphate + CoA  (cytosol)
   Genes: EFFG_RS17060 and unknown gene

36. DTDP-4-Dehydrorhamnose 3, 5-Epimerase, EC 5.1.3.13
   dTDP-4-dehydro-6-deoxy-alpha-D-glucose(2-) => dTDP-4-dehydro-6-deoxy-L-mannose(2-)  (cytosol)
   Genes: EFFG_RS13410

37. myristoyl-lipoteichoic acid synthesis (n=24), linked, unsubstituted, EC 2.7.8.12
   24 CDPglycerol + Diglucosyl-1,2 dimyristoylglycerol <=> 24 CMP + 24 H+ + Myristoyllipoteichoic acid (n=24), linked, unsubstituted  (cytosol)
   Genes: EFFG_RS14485

38. Myristoyl-lipoteichoic acid synthesis n=24 unlinked D-alanine substituted
   24 D-alanine + 24 ATP + Myristoyllipoteichoic acid (n=24), linked, unsubstituted => 24 AMP + 24 H2O + Myristoyllipoteichoic acid (n=24), linked, D-alanine substituted + 24 Diphosphate  (cytosol)
   Genes: EFFG_RS15460

39. myristoyl-lipoteichoic acid synthesis (n=24), linked, N-acetylglucosamine substituted, EC 2.7.8.-
   Myristoyllipoteichoic acid (n=24), linked, unsubstituted + 24 UDP-N-acetyl-alpha-D-glucosamine(2-) <=> 24 H+ + Myristoyllipoteichoic acid (n=24), linked, N-acetyl-D-glucosamine + 24 UDP  (cytosol)
   Genes: EFFG_RS13435

40. palmitoyl-lipoteichoic acid synthesis (n=24), linked, unsubstituted, EC 2.7.8.12
   24 CDPglycerol + Diglucosyl-1,2 dipalmitoylglycerol <=> 24 CMP + 24 H+ + Palmitoyllipoteichoic acid (n=24), linked, unsubstituted  (cytosol)
   Genes: EFFG_RS14485

41. Palmitoyl-lipoteichoic acid synthesis n=24 unlinked D-alanine substituted
   24 D-alanine + 24 ATP + Palmitoyllipoteichoic acid (n=24), linked, unsubstituted => 24 AMP + 24 H2O + Palmitoyllipoteichoic acid (n=24), linked, D-alanine substituted + 24 Diphosphate  (cytosol)
   Genes: EFFG_RS15460

42. palmitoyl-lipoteichoic acid synthesis (n=24), linked, N-acetylglucosamine substituted, EC 2.7.8.-
   Palmitoyllipoteichoic acid (n=24), linked, unsubstituted + 24 UDP-N-acetyl-alpha-D-glucosamine(2-) <=> 24 H+ + Palmitoyllipoteichoic acid (n=24), linked, N-acetyl-D-glucosamine + 24 UDP  (cytosol)
   Genes: EFFG_RS13435

43. anteisopentadecanoyl-lipoteichoic acid synthesis (n=24), linked, unsubstituted, EC 2.7.8.12
   24 CDPglycerol + Diglucosyl-1,2 dianteisopentadecanoylglycerol <=> Anteisopentadecanoyllipoteichoic acid (n=24), linked, unsubstituted + 24 CMP + 24 H+  (cytosol)
   Genes: EFFG_RS14485

44. Anteisopentadecanoyl-lipoteichoic acid synthesis n=24 unlinked D-alanine substituted
   Anteisopentadecanoyllipoteichoic acid (n=24), linked, unsubstituted + 24 D-alanine + 24 ATP => Anteisopentadecanoyllipoteichoic acid (n=24), linked, D-alanine substituted + 24 AMP + 24 H2O + 24 Diphosphate  (cytosol)
   Genes: EFFG_RS15460

45. anteisopentadecanoyl-lipoteichoic acid synthesis (n=24), linked, N-acetylglucosamine substituted, EC 2.7.8.-
   Anteisopentadecanoyllipoteichoic acid (n=24), linked, unsubstituted + 24 UDP-N-acetyl-alpha-D-glucosamine(2-) <=> Anteisopentadecanoyllipoteichoic acid (n=24), linked, N-acetyl-D-glucosamine + 24 H+ + 24 UDP  (cytosol)
   Genes: EFFG_RS13435

46. anteisoheptadecanoyl-lipoteichoic acid synthesis (n=24), linked, unsubstituted, EC 2.7.8.12
   24 CDPglycerol + Diglucosyl-1,2 dianteisoheptadecanoylglycerol <=> Anteisoheptadecanoyllipoteichoic acid (n=24), linked, unsubstituted + 24 CMP + 24 H+  (cytosol)
   Genes: EFFG_RS14485

47. Anteisoheptadecanoyl-lipoteichoic acid synthesis n=24 linked glucose substituted
   Anteisoheptadecanoyllipoteichoic acid (n=24), linked, unsubstituted + 24 UDPglucose <=> Anteisoheptadecanoyllipoteichoic acid (n=24), linked, glucose substituted + 24 H+ + 24 UDP  (cytosol)

48. Anteisoheptadecanoyl-lipoteichoic acid synthesis n=24 unlinked D-alanine substituted
   Anteisoheptadecanoyllipoteichoic acid (n=24), linked, unsubstituted + 24 D-alanine + 24 ATP => Anteisoheptadecanoyllipoteichoic acid (n=24), linked, D-alanine substituted + 24 AMP + 24 H2O + 24 Diphosphate  (cytosol)
   Genes: EFFG_RS15460

49. anteisoheptadecanoyl-lipoteichoic acid synthesis (n=24), linked, N-acetylglucosamine substituted, EC 2.7.8.-
   Anteisoheptadecanoyllipoteichoic acid (n=24), linked, unsubstituted + 24 UDP-N-acetyl-alpha-D-glucosamine(2-) <=> Anteisoheptadecanoyllipoteichoic acid (n=24), linked, N-acetyl-D-glucosamine + 24 H+ + 24 UDP  (cytosol)
   Genes: EFFG_RS13435

50. isotetradecanoyl-lipoteichoic acid synthesis (n=24), linked, unsubstituted, EC 2.7.8.12
   24 CDPglycerol + Diglucosyl-1,2 diisotetradecanoylglycerol <=> 24 CMP + 24 H+ + Isotetradecanoyllipoteichoic acid (n=24), linked, unsubstituted  (cytosol)
   Genes: EFFG_RS14485

51. Isotetradecanoyl-lipoteichoic acid synthesis n=24 unlinked D-alanine substituted
   24 D-alanine + 24 ATP + Isotetradecanoyllipoteichoic acid (n=24), linked, unsubstituted => 24 AMP + 24 H2O + Isotetradecanoyllipoteichoic acid (n=24), linked, D-alanine substituted + 24 Diphosphate  (cytosol)
   Genes: EFFG_RS15460

52. isotetradecanoyl-lipoteichoic acid synthesis (n=24), linked, N-acetylglucosamine substituted, EC 2.7.8.-
   Isotetradecanoyllipoteichoic acid (n=24), linked, unsubstituted + 24 UDP-N-acetyl-alpha-D-glucosamine(2-) <=> 24 H+ + Isotetradecanoyllipoteichoic acid (n=24), linked, N-acetyl-D-glucosamine + 24 UDP  (cytosol)
   Genes: EFFG_RS13435

53. isopentadecanoyl-lipoteichoic acid synthesis (n=24), linked, unsubstituted, EC 2.7.8.12
   24 CDPglycerol + Diglucosyl-1,2 diisopentadecanoylglycerol <=> 24 CMP + 24 H+ + Isopentadecanoyllipoteichoic acid (n=24), linked, unsubstituted  (cytosol)
   Genes: EFFG_RS14485

54. Isopentadecanoyl-lipoteichoic acid synthesis n=24 unlinked D-alanine substituted
   24 D-alanine + 24 ATP + Isopentadecanoyllipoteichoic acid (n=24), linked, unsubstituted => 24 AMP + 24 H2O + Isopentadecanoyllipoteichoic acid (n=24), linked, D-alanine substituted + 24 Diphosphate  (cytosol)
   Genes: EFFG_RS15460

55. isopentadecanoyl-lipoteichoic acid synthesis (n=24), linked, N-acetylglucosamine substituted, EC 2.7.8.-
   Isopentadecanoyllipoteichoic acid (n=24), linked, unsubstituted + 24 UDP-N-acetyl-alpha-D-glucosamine(2-) <=> 24 H+ + Isopentadecanoyllipoteichoic acid (n=24), linked, N-acetyl-D-glucosamine + 24 UDP  (cytosol)
   Genes: EFFG_RS13435

56. isohexadecanoyl-lipoteichoic acid synthesis (n=24), linked, unsubstituted, EC 2.7.8.12
   24 CDPglycerol + Diglucosyl-1,2 diisohexadecanoylglycerol <=> 24 CMP + 24 H+ + Isohexadecanoyllipoteichoic acid (n=24), linked, unsubstituted  (cytosol)
   Genes: EFFG_RS14485

57. Isohexadecanoyl-lipoteichoic acid synthesis n=24 unlinked D-alanine substituted
   24 D-alanine + 24 ATP + Isohexadecanoyllipoteichoic acid (n=24), linked, unsubstituted => 24 AMP + 24 H2O + Isohexadecanoyllipoteichoic acid (n=24), linked, D-alanine substituted + 24 Diphosphate  (cytosol)
   Genes: EFFG_RS15460

58. isohexadecanoyl-lipoteichoic acid synthesis (n=24), linked, N-acetylglucosamine substituted, EC 2.7.8.-
   Isohexadecanoyllipoteichoic acid (n=24), linked, unsubstituted + 24 UDP-N-acetyl-alpha-D-glucosamine(2-) <=> 24 H+ + Isohexadecanoyllipoteichoic acid (n=24), linked, N-acetyl-D-glucosamine + 24 UDP  (cytosol)
   Genes: EFFG_RS13435

59. UDP-N-acetylenolpyruvoylglucosamine reductase, EC 1.1.1.158
   H+ + NADPH + UDP-N-acetyl-3-O-(1-carboxyvinyl)-D-glucosamine => NADP+ + UDP-N-acetylmuramate  (cytosol)
   Genes: EFFG_RS15400

60. UDP-N-acetylmuramoyl-L-alanine synthetase, EC 6.3.2.8
   L-alanine + ATP + UDP-N-acetylmuramate => ADP + H+ + phosphate + UDP-N-acetylmuramoyl-L-alanine  (cytosol)
   Genes: EFFG_RS12640

61. UDP-N-acetylmuramoyl-L-alanyl-D-glutamate synthetase, EC 6.3.2.9
   ATP + D-Glutamate + UDP-N-acetylmuramoyl-L-alanine => ADP + H+ + phosphate + UDP-N-acetylmuramoyl-L-alanyl-D-glutamate  (cytosol)
   Genes: EFFG_RS08885

62. UDP-N-acetylmuramoyl-L-alanyl-D-glutamyl-meso-2,6-diaminopimelate synthetase, EC 6.3.2.13
   meso-2,6-Diaminoheptanedioate + ATP + UDP-N-acetylmuramoyl-L-alanyl-D-glutamate => ADP + H+ + phosphate + UDP-N-acetylmuramoyl-L-alanyl-D-gamma-glutamyl-meso-2,6-diaminopimelate  (cytosol)

63. UDP-N-acetylmuramoyl-L-alanyl-D-glutamyl-meso-2,6-diaminopimeloyl-D-alanyl-D-alanine synthetase, EC 6.3.2.15
   D-Alanyl-D-alanine + ATP + UDP-N-acetylmuramoyl-L-alanyl-D-gamma-glutamyl-meso-2,6-diaminopimelate => ADP + H+ + phosphate + UDP-N-acetylmuramoyl-L-alanyl-D-glutamyl-meso-2,6-diaminopimeloyl-D-alanyl-D-alanine  (cytosol)

64. Undecaprenyl diphosphate synthase, EC 2.5.1.31
   Farnesyl diphosphate + 8 Isopentenyl diphosphate => 8 Diphosphate + Undecaprenyl diphosphate  (cytosol)
   Genes: EFFG_RS14495

Subsystem: Cell wall biosynthesis